# Fatty acid metabolism - Halosimplex pelagicum
KEGG pathway hpel01212
Organism: Halosimplex pelagicum (Prokaryotes > Archaea > Methanobacteriota > Halosimplex)
The steps and any description are KEGG's general ones. This genome's genes are matched to them by orthology.
Class: Pathway map

## Reactions
Acetoacetyl-[acp] => (3R)-3-Hydroxybutanoyl-[acyl-carrier protein]. (3R)-3-Hydroxybutanoyl-[acyl-carrier protein] + NADP+ <=> Acetoacetyl-[acp] + NADPH + H+ (R04533, EC 1.1.1.100). Catalysed by 3-oxoacyl-[acyl-carrier protein] reductase: HZS54_03235, fabG (HZS54_18655), HZS54_24875.
3-Oxohexanoyl-[acp] => (3R)-3-Hydroxyhexanoyl-[acyl-carrier protein]. (3R)-3-Hydroxyhexanoyl-[acyl-carrier protein] + NADP+ <=> 3-Oxohexanoyl-[acp] + NADPH + H+ (R04953, EC 1.1.1.100). Catalysed by 3-oxoacyl-[acyl-carrier protein] reductase: HZS54_03235, fabG, HZS54_24875.
3-Oxooctanoyl-[acp] => (3R)-3-Hydroxyoctanoyl-[acyl-carrier protein]. (3R)-3-Hydroxyoctanoyl-[acyl-carrier protein] + NADP+ <=> 3-Oxooctanoyl-[acp] + NADPH + H+ (R04536, EC 1.1.1.100). Catalysed by 3-oxoacyl-[acyl-carrier protein] reductase: HZS54_03235, fabG, HZS54_24875.
3-Oxodecanoyl-[acp] => (3R)-3-Hydroxydecanoyl-[acyl-carrier protein]. (3R)-3-Hydroxydecanoyl-[acyl-carrier protein] + NADP+ <=> 3-Oxodecanoyl-[acp] + NADPH (R04534, EC 1.1.1.100). Catalysed by 3-oxoacyl-[acyl-carrier protein] reductase: HZS54_03235, fabG, HZS54_24875.
3-Oxododecanoyl-[acp] => (3R)-3-Hydroxydodecanoyl-[acyl-carrier protein]. (3R)-3-Hydroxydodecanoyl-[acyl-carrier protein] + NADP+ <=> 3-Oxododecanoyl-[acp] + NADPH + H+ (R04964, EC 1.1.1.100). Catalysed by 3-oxoacyl-[acyl-carrier protein] reductase: HZS54_03235, fabG, HZS54_24875.
3-Oxotetradecanoyl-[acp] => (3R)-3-Hydroxytetradecanoyl-[acyl-carrier protein]. (3R)-3-Hydroxytetradecanoyl-[acyl-carrier protein] + NADP+ <=> 3-Oxotetradecanoyl-[acp] + NADPH + H+ (R04566, EC 1.1.1.100). Catalysed by 3-oxoacyl-[acyl-carrier protein] reductase: HZS54_03235, fabG, HZS54_24875.
3-Oxohexadecanoyl-[acp] => (3R)-3-Hydroxypalmitoyl-[acyl-carrier protein]. (3R)-3-Hydroxypalmitoyl-[acyl-carrier protein] + NADP+ <=> 3-Oxohexadecanoyl-[acp] + NADPH + H+ (R04543, EC 1.1.1.100). Catalysed by 3-oxoacyl-[acyl-carrier protein] reductase: HZS54_03235, fabG, HZS54_24875.
3-Oxopalmitoyl-CoA <=> Tetradecanoyl-CoA + Acetyl-CoA. Tetradecanoyl-CoA + Acetyl-CoA <=> CoA + 3-Oxopalmitoyl-CoA (R03991, EC 2.3.1.16). Catalysed by acetyl-CoA acyltransferase: HZS54_24905.
3-Oxotetradecanoyl-CoA <=> Lauroyl-CoA + Acetyl-CoA. Lauroyl-CoA + Acetyl-CoA <=> CoA + 3-Oxotetradecanoyl-CoA (R03858, EC 2.3.1.16). Catalysed by acetyl-CoA acyltransferase: HZS54_24905.
3-Oxododecanoyl-CoA <=> Decanoyl-CoA + Acetyl-CoA. Decanoyl-CoA + Acetyl-CoA <=> CoA + 3-Oxododecanoyl-CoA (R04742, EC 2.3.1.16). Catalysed by acetyl-CoA acyltransferase: HZS54_24905.
3-Oxodecanoyl-CoA <=> Octanoyl-CoA + Acetyl-CoA. Octanoyl-CoA + Acetyl-CoA <=> CoA + 3-Oxodecanoyl-CoA (R03778, EC 2.3.1.16). Catalysed by acetyl-CoA acyltransferase: HZS54_24905.
3-Oxooctanoyl-CoA <=> Hexanoyl-CoA + Acetyl-CoA. Hexanoyl-CoA + Acetyl-CoA <=> CoA + 3-Oxooctanoyl-CoA (R04747, EC 2.3.1.16). Catalysed by acetyl-CoA acyltransferase: HZS54_24905.
Hexanoyl-CoA => trans-Hex-2-enoyl-CoA. Hexanoyl-CoA + FAD <=> trans-Hex-2-enoyl-CoA + FADH2 (R04751, EC 1.3.8.1). Catalysed by butyryl-CoA dehydrogenase: HZS54_21305.
3-Oxohexanoyl-CoA <=> Butanoyl-CoA + Acetyl-CoA. Acetyl-CoA + Butanoyl-CoA <=> CoA + 3-Oxohexanoyl-CoA (R01177, EC 2.3.1.16, 2.3.1.9). Catalysed by acetyl-CoA C-acetyltransferase: HZS54_13595, HZS54_18640, HZS54_23355; acetyl-CoA acyltransferase: HZS54_24905.
Butanoyl-CoA <=> Crotonoyl-CoA. Butanoyl-CoA + FAD <=> FADH2 + Crotonoyl-CoA (R01175, EC 1.3.8.1). Catalysed by butyryl-CoA dehydrogenase: HZS54_21305.
Acetoacetyl-CoA <=> Acetyl-CoA. 2 Acetyl-CoA <=> CoA + Acetoacetyl-CoA (R00238, EC 2.3.1.16, 2.3.1.9). Catalysed by acetyl-CoA C-acetyltransferase: HZS54_13595, HZS54_18640, HZS54_23355; acetyl-CoA acyltransferase: HZS54_24905.
Acetyl-CoA => Malonyl-CoA. ATP + Acetyl-CoA + HCO3- <=> ADP + Orthophosphate + Malonyl-CoA (R00742, EC 6.4.1.2). Catalysed by acetyl-CoA/propionyl-CoA/long-chain acyl-CoA carboxylase, biotin carboxylase, biotin carboxyl carrier protein: HZS54_22175.
Acetyl-CoA + Malonyl-[acyl-carrier protein] => Acetoacetyl-[acp]. Acetyl-CoA + Malonyl-[acyl-carrier protein] <=> Acetoacetyl-[acp] + CoA + CO2 (R10707, EC 2.3.1.180). Catalysed by 3-oxoacyl-[acyl-carrier-protein] synthase III: HZS54_19160.
Hexadecanoic acid => Palmitoyl-CoA. ATP + Hexadecanoic acid + CoA <=> AMP + Palmitoyl-CoA + Diphosphate (R01280, EC 6.2.1.3). Catalysed by long-chain-fatty-acid---CoA ligase: HZS54_22035.
3-Oxostearoyl-[acp] => (3R)-3-Hydroxyoctadecanoyl-[acyl-carrier protein]. 3-Oxostearoyl-[acp] + NADPH + H+ <=> (3R)-3-Hydroxyoctadecanoyl-[acyl-carrier protein] + NADP+ (R07763, EC 1.1.1.100). Catalysed by 3-oxoacyl-[acyl-carrier protein] reductase: HZS54_03235, fabG, HZS54_24875.

## Modules complete in this genome
beta-Oxidation, acyl-CoA synthesis (M00086)
